Thiamine metabolism in Shigella sonnei 53G
Subsystem of Path2Models BMID000000140476, a genome-scale metabolic model of Shigella sonnei 53G. It holds 13 reactions and 11 genes.
The model assigns no subsystems; reactions are grouped by the KEGG pathway of their KEGG reaction, so a group may be only a fragment of its pathway. Arrows are two-way because the pipeline did not curate directions.

1. L-cysteine:[ThiI] sulfurtransferase, EC 2.8.1.7
   L-cysteine zwitterion + [Enzyme]-cysteine <-> L-alanine zwitterion + [Enzyme]-S-sulfanylcysteine  (intracellular)
   Genes: SSON53_08590 or SSON53_15175
   KEGG R07460

2. R07461
   [Enzyme]-S-sulfanylcysteine + C15813 <-> C15814  (intracellular)
   Genes: SSON53_02150
   KEGG R07461

3. ATP:4-methyl-5-(2-hydroxyethyl)-thiazole 2-phosphotransferase, EC 2.7.1.50
   H(+) + ADP + 4-methyl-5-(2-phosphonatooxyethyl)thiazole(2-) <-> ATP + 5-(2-hydroxyethyl)-4-methylthiazole  (intracellular)
   Genes: SSON53_12615
   KEGG R04448

4. ATP:4-amino-2-methyl-5-phosphomethylpyrimidine phosphotransferase, EC 2.7.4.7
   2-Methyl-4-amino-5-hydroxymethylpyrimidine diphosphate + ADP <-> ATP + 4-amino-2-methyl-5-phosphonatomethylpyrimidine(2-)  (intracellular)
   Genes: SSON53_12610
   KEGG R04509

5. ATP:4-amino-5-hydroxymethyl-2-methylpyrimidine 5-phosphotransferase, EC 2.7.1.49
   H(+) + ADP + 4-amino-2-methyl-5-phosphonatomethylpyrimidine(2-) <-> ATP + 4-amino-5-hydroxymethyl-2-methylpyrimidine  (intracellular)
   Genes: SSON53_12610
   KEGG R03471

6. R03472
   4-amino-5-hydroxymethyl-2-methylpyrimidine <-> 5-amino-1-(5-phosphonato-D-ribosyl)imidazol-3-ium  (intracellular)
   Genes: SSON53_24090
   KEGG R03472

7. 2-methyl-4-amino-5-hydroxymethylpyrimidine-diphosphate:4-methyl-5-(2-phosphoethyl)-thiazole 2-methyl-4-aminopyridine-5-methenyltransferase, EC 2.5.1.3
   H(+) + 2-Methyl-4-amino-5-hydroxymethylpyrimidine diphosphate + 4-methyl-5-(2-phosphonatooxyethyl)thiazole(2-) <-> diphosphate(3-) + thiamine(1+) monophosphate(2-)  (intracellular)
   Genes: SSON53_24085
   KEGG R03223

8. ATP:[ThiS] adenylyltransferase, EC 2.7.7.73
   diphosphate(3-) + C15813 <-> C15810 + ATP  (intracellular)
   Genes: SSON53_24080
   KEGG R07459

9. ATP:thiamin-phosphate phosphotransferase, EC 2.7.4.16
   ATP + thiamine(1+) monophosphate(2-) <-> ADP + Thiamine diphosphate  (intracellular)
   Genes: SSON53_02120
   KEGG R00617

10. Thiamin diphosphate phosphohydrolase, EC 3.6.1.15
   H2O + Thiamine diphosphate <-> H(+) + thiamine(1+) monophosphate(2-) + phosphate  (intracellular)
   Genes: SSON53_02120
   KEGG R00615

11. ATP:thiamine phosphotransferase, EC 2.7.1.89
   H(+) + thiamine(1+) monophosphate(2-) + ADP <-> ATP + Thiamine  (intracellular)
   Genes: SSON53_06040
   KEGG R02134

12. thiamin monophosphate phosphohydrolase, EC 3.1.3.-
   H2O + thiamine(1+) monophosphate(2-) <-> phosphate + Thiamine  (intracellular)
   Genes: SSON53_06040
   KEGG R02135

13. 1-Deoxy-D-xylulose-5-phosphate pyruvate-lyase (carboxylating), EC 2.2.1.7
   H(+) + pyruvate + D-glyceraldehyde 3-phosphate <-> CO(2) + 1-deoxy-D-xylulose 5-phosphate(2-)  (intracellular)
   Genes: SSON53_02135
   KEGG R05636